169292.0 (lanl/friendlyNets): Ubiquinone and other terpenoid-quinone biosynthesis
Organism: Corynebacterium aurimucosum
12 reactions and 11 genes.
The model file names no subsystems; reactions are grouped by the subsystem or pathway that their identifiers have in BiGG, VMH, KEGG or MetaCyc, so a group may be only a fragment of its pathway.

reaction | equation | compartment | EC | gene rule | PMID
rxn00527_c0: L-Tyrosine:2-oxoglutarate aminotransferase | 2-Oxoglutarate + L-Tyrosine ⇌ L-Glutamate + p-hydroxyphenylpyruvate | cytosol | 2.6.1.1, 2.6.1.5, 2.6.1.57 | WP_253587807.1 or WP_201828561.1 or ((WP_201828823.1 or WP_144656017.1) and WP_070711444.1) | -
rxn01258_c0: Chorismate hydroxymutase | Chorismate ⇌ Isochorismate | cytosol | 5.4.4.2, 5.4.99.6 | WP_070447609.1 | -
rxn11702_c0: 2-succinyl-5-enolpyruvyl-6-hydroxy-3-cyclohexene-1-carboxylate synthase | Isochorismate + 2-Oxoglutarate + H+ → 2-Succinyl-5-enolpyruvyl-6-hydroxy-3-cyclohexene-1-carboxylate + CO2 | cytosol | 2.2.1.9 | WP_070644705.1 | -
rxn11703_c0: 2-succinyl-6-hydroxy-2,4-cyclohexadiene-1-carboxylate synthase | 2-Succinyl-5-enolpyruvyl-6-hydroxy-3-cyclohexene-1-carboxylate → Pyruvate + SHCHC | cytosol | 4.2.99.20 | - | -
rxn02832_c0: (1R,6R)-6-hydroxy-2-succinylcyclohexa-2,4-diene-1-carboxylate hydrolyase (2-succinylbenzoate-forming) | SHCHC → H2O + Succinylbenzoate | cytosol | 4.2.1.113 | WP_201828717.1 | -
rxn02831_c0: O-Succinylbenzoate:CoA ligase (AMP-forming) | Succinylbenzoate + ATP + CoA → PPi + AMP + H+ + Succinylbenzoyl-CoA | cytosol | 6.2.1.26 | WP_201828720.1 | -
rxn05024_c0: 4-(2-carboxyphenyl)-4-oxobutanoyl-CoA dehydratase (cyclizing) | H+ + Succinylbenzoyl-CoA → 1,4-Dihydroxy-2-naphthoyl-CoA + H2O | cytosol | 4.1.3.36 | WP_201828719.1 | -
rxn00966_c0: chorismate pyruvate-lyase (4-hydroxybenzoate-forming) | Chorismate → 4-Hydroxybenzoate + Pyruvate | cytosol | 4.1.3.40 | - | -
rxn03893_c0: all-trans-octaprenyl-diphosphate:4-hydroxybenzoate 3-octaprenyltransferase | 4-Hydroxybenzoate + Farnesylfarnesylgeraniol → 3-Octaprenyl-4-hydroxybenzoate + PPi + H+ | cytosol | 2.5.1.-, 2.5.1.39 | - | -
rxn03396_c0: rxn03396 | 2-Octaprenyl-6-methoxyphenol + NADPH + O2 → H2O + NADP + H+ + 2-Octaprenyl-6-methoxy-1,4-benzoquinone | cytosol | 1.14.13.- | - | -
rxn03397_c0 | 2-Octaprenyl-6-methoxy-1,4-benzoquinone + S-Adenosyl-L-methionine → 2-Octaprenyl-3-methyl-6-methoxy-1,4-benzoquinone + S-Adenosyl-homocysteine + H+ | cytosol | 2.1.1.201 | WP_201828715.1 | -
rxn04139_c0: 2-Octaprenyl-3-methyl-6-methoxy-1,4-benzoquinone ,NADPH2:oxygen oxidoreductase | NADPH + O2 + H+ + 2-Octaprenyl-3-methyl-6-methoxy-1,4-benzoquinone → 2-Octaprenyl-3-methyl-5-hydroxy-6-methoxy-1,4-benzoquinone + H2O + NADP | cytosol | 1.14.13.- | - | -